One subsystem of mcadre_results (LewisLabUCSD/iCHO3K), a genome-scale metabolic model of Homo sapiens: 11 reactions and 22 genes.

- L-Histidine -> Ammonium + Urocanate in the cytosol. histidase, encoded by HAL.
- H2O + Urocanate -> 4-Imidazolone-5-propanoate in the cytosol. urocanase (EC 4.2.1.49), encoded by UROC1.
- 4-Imidazolone-5-propanoate + H2O -> N-Formimidoyl-L-glutamate + H+ in the cytosol. imidazolonepropionase (EC 3.5.2, 3.5.2.7), no gene assigned.
- N-Formimidoyl-L-glutamate + H+ + 5,6,7,8-Tetrahydrofolate -> 5-Formiminotetrahydrofolate + L-Glutamate in the cytosol. Glutamate formimidoyltransferase (EC 2.1.2.5, 4.3.1.4), encoded by (FTCD) or (FTCD).
- H+ + L-Histidine -> CO2 + Histamine in the cytosol. histidine decarboxylase (EC 4.1.1.22, 4.1.1.28), encoded by (DDC) or (HDC).
- H2O + Histamine + O2 -> Hydrogen peroxide + Imidazole-4-acetaldehyde + Ammonium in the cytosol. Histaminase (EC 1.4.3.22, 1.4.3.6), encoded by (AOC1) or (AOC2) or (AOC2).
- H2O + Imidazole-4-acetaldehyde + NAD+ -> 2 H+ + Imidazole-4-acetate + NADH in the cytosol. Imidazole acetaldeyde dehydrogenase (EC 1.2.1.3), encoded by (ALDH1A1) or (ALDH1A2) or (ALDH3A2) or (ALDH1A2) or (ALDH9A1) or (ALDH7A1) or (ALDH1A2).
- S-Adenosyl-L-methionine + Histamine -> S-Adenosyl-L-homocysteine + H+ + N-Methylhistamine in the cytosol. S-Adenosyl-L-methionine:histamine N-tele-methyltransferase (EC 2.1.1.8), encoded by HNMT.
- H2O + N-Methylhistamine + O2 -> 3-Methylimidazole acetaldehyde + Hydrogen peroxide + Ammonium in the cytosol. N-Methylhistamine:oxygen oxidoreductase (deaminating), encoded by (AOC1) or (AOC2) or (AOC3) or (AOC2).
- 3-Methylimidazole acetaldehyde + H2O + NAD+ -> 3-Methylimidazoleacetic acid + 2 H+ + NADH in the cytosol. 3-Methylimidazole acetaldehyde:NAD+ oxidoreductase, encoded by (ALDH3A1) or (ALDH3B1) or (MAOB) or (ALDH3B2) or (ALDH1A3).
- H2O + Imidazole-4-acetaldehyde + NAD+ -> 2 H+ + Imidazole-4-acetate + NADH in the mitochondrion. Imidazole acetaldeyde dehydrogenase (mito) (EC 1.2.1.3), encoded by (ALDH1B1) or (ALDH4A1) or (ALDH2) or (ALDH4A1).

Genes: FTCD, HAL, DDC, HDC, AOC1, AOC2, ALDH1A1, ALDH1A2, ALDH3A2, ALDH9A1, ALDH7A1, ALDH1B1, ALDH4A1, ALDH2, ALDH3A1, ALDH3B1, MAOB, ALDH3B2, ALDH1A3, AOC3, HNMT, UROC1

Subsystem: Histidine Metabolism